One subsystem of AGORA2 Acinetobacter haemolyticus TG19599, a genome-scale metabolic model of Acinetobacter haemolyticus TG19599, version 2.01: 3 reactions and 3 genes.

reaction | equation | compartment | EC | gene rule | PMID
3-Hydroxy-OPC4-CoA :NAD+ Oxidoreductase | 3-Hydroxy-OPC4-CoA + NAD+ <-> 3-Oxo-OPC4-CoA + H+ + NADH | cytosol | - | B793_RS0101725 or B793_RS0111820 or B793_RS0106810 | -
3-Hydroxy-OPC6-CoA:NAD+ Oxidoreductase | 3-Hydroxy-OPC6-CoA + NAD+ <-> 3-Oxo-OPC6-CoA + H+ + NADH | cytosol | - | B793_RS0106810 or B793_RS0111820 or B793_RS0101725 | -
3-Hydroxy-OPC8-CoA:NAD+ Oxidoreductase | 3-Hydroxy-OPC8-CoA + NAD+ <-> 3-Oxo-OPC8-CoA + H+ + NADH | cytosol | - | B793_RS0106810 or B793_RS0101725 or B793_RS0111820 | -

Subsystem: Fatty acid biosynthesis